# Vancomycin resistance - Escherichia coli O8 IAI1 (commensal)
KEGG pathway ecr01502
Organism: Escherichia coli O8 IAI1 (commensal) (Prokaryotes > Bacteria > Enterobacteria > Escherichia)
Genes are placed on KEGG's reference pathway by orthology. The organism may not use every step.
Class: Human Diseases > Drug resistance: antimicrobial

Vancomycin (VCM) is a glycopeptide antibiotic agent that inhibits the synthesis of peptidolgycan in the production of bacterial cell walls. It is active in most Gram-positive bacteria and acts by binding to the D-Ala-D-Ala C-terminus of pentapeptide, thus blocking the addition of subunits to the peptidoglycan backbone. The resistance to VCM was first described among enterococci in the late 1980s in Europe. Subsequently, vancomycin-resistant enteococci (VRE) have been observed in many countries. The genes encoding resistance are carried on plasmids that can tranfer themselves from cell to cell and on tranponsons that can jump from plamids to the chromosome. Up to now, at least six resistance operon types are characterized, namely VanA, VanB, VanC, VanD, VanE and VanG. The VanA and VanB operons are detected on plasmids or in the chromosome, whereas the rest are found in the chromosome. In addition, Streptomyces, which is non-pathogenic, non-glycopeptide-producing actinomycete, also shows high-level resistance to VCM. In Streptomyces, novel genes (vanK and vanJ) are characterized with no counterparts found in the resistance clusters of pathogenic bacteria. The expression of vancomycin resistance pathway is induced by the VanS-VanR two component system, and D-Ala-D-Lac or D-Ala-D-Ser dipsipeptides are formed in place of D-Ala-D-Ala dipeptide. Thus, VCM cannot bind to pentadepsipeptide[D-Lac] or pentadepsipeptide[D-Ser]. The D-Ala-D-Lac variation shows high levels of resistance to VCM, especially in VanA type, wheras the D-Ala-D-Ser variation shows low levels of resistance. The modified pepidoglycan can interact with cross-linking enzymes (PBPs), thus cell wall is successfully formed.

Genes:
- ddpX (ECIAI1_1498): D-ala-D-ala dipeptidase, Zn-dependent [K08641; EC 3.4.13.22]
- ddlB (ECIAI1_0091): D-alanine:D-alanine ligase [K01921; EC 6.3.2.4]
- ddlA (ECIAI1_0377): D-alanine-D-alanine ligase A [K01921; EC 6.3.2.4]
- alr (ECIAI1_4284): alanine racemase 1, PLP-binding, biosynthetic [K01775; EC 5.1.1.1]
- dadX (ECIAI1_1207): alanine racemase 2, PLP-binding [K01775; EC 5.1.1.1]
- murF (ECIAI1_0085): UDP-N-acetylmuramoyl-tripeptide:D-alanyl-D-alanine ligase [K01929; EC 6.3.2.10]
- mraY (ECIAI1_0086): phospho-N-acetylmuramoyl-pentapeptide transferase [K01000; EC 2.7.8.13]
- murG (ECIAI1_0089): N-acetylglucosaminyl transferase [K02563; EC 2.4.1.227]
